Lysine degradation - Cupriavidus sp. ISTL7
KEGG pathway cupr00310
Organism: Cupriavidus sp. ISTL7 (Prokaryotes > Bacteria > Betaproteobacteria > Cupriavidus)
Derived from the reference map by orthology, which does not show that the pathway is active here.
Only part of this genome's gene assignments is listed here.
Class: Metabolism > Amino acid metabolism

Reactions
Glutarate => Glutaryl-CoA. Glutarate + Succinyl-CoA <=> Glutaryl-CoA + Succinate (R13035, EC 2.8.3.-). Catalysed by glutaryl-CoA transferase: IC580_03280.
Acetoacetyl-CoA => Acetyl-CoA. 2 Acetyl-CoA <=> CoA + Acetoacetyl-CoA (R00238, EC 2.3.1.9). Catalysed by acetyl-CoA C-acetyltransferase: IC580_00455, IC580_08185, IC580_08205.
4-Trimethylammoniobutanal => 4-Trimethylammoniobutanoate. 4-Trimethylammoniobutanal + NAD+ + H2O <=> 4-Trimethylammoniobutanoate + NADH + H+ (R03283, EC 1.2.1.3). Catalysed by aldehyde dehydrogenase (NAD+): IC580_06440, IC580_10430.
